Nitrotoluene degradation in Clostridium thermocellum (strain DSM 1313 / LMG 6656 / LQ8)
Subsystem of Path2Models BMID000000142707, a genome-scale metabolic model of Clostridium thermocellum (strain DSM 1313 / LMG 6656 / LQ8). It holds 1 reaction and 10 genes.
The model assigns no subsystems; reactions are grouped by the KEGG pathway of their KEGG reaction, so a group may be only a fragment of its pathway. Arrows are two-way because the pipeline did not curate directions.

1. R08034 (MNXR17778_i), EC 1.12.7.2, 1.12.99.6, 1.2.7.1, 1.2.7.4, 1.2.99.2, 2.1.1.245
   2,4-Diamino-6-nitrotoluene <-> 2,4-Diamino-6-hydroxylaminotoluene  (intracellular)
   Genes: Clo1313_0020 or Clo1313_0021 or Clo1313_0022 or Clo1313_0023 or Clo1313_0382 or Clo1313_0383 or Clo1313_0384 or Clo1313_0385 or Clo1313_0390 or Clo1313_2034